Cardiolipin Biosynthesis CL(a-13:0/i-19:0/i-17:0/a-15:0) (SMP0047712, PW048618)

Organism: Homo sapiens
Category: Disease

Summary
Cardiolipin (CL) is an important component of the inner mitochondrial membrane where it constitutes about 20% of the total lipid composition. It is essential for the optimal function of numerous enzymes that are involved in mitochondrial energy metabolism. (Wikipedia) Cardiolipin biosynthesis occurs mainly in the mitochondria, but there also exists an alternative synthesis route for CDP-diacylglycerol that takes place in the endoplasmic reticulum. This second route may supplement this pathway. All membrane-localized enzymes are coloured dark green in the image. First, dihydroxyacetone phosphate (or glycerone phosphate) from glycolysis is used by the cytosolic enzyme glycerol-3-phosphate dehydrogenase [NAD(+)] to synthesize sn-glycerol 3-phosphate. Second, the mitochondrial outer membrane enzyme glycerol-3-phosphate acyltransferase esterifies an acyl-group to the sn-1 position of sn-glycerol 3-phosphate to form 1-acyl-sn-glycerol 3-phosphate (lysophosphatidic acid or LPA). Third, the enzyme 1-acyl-sn-glycerol-3-phosphate acyltransferase converts LPA into phosphatidic acid (PA or 1,2-diacyl-sn-glycerol 3-phosphate) by esterifying an acyl-group to the sn-2 position of the glycerol backbone. PA is then transferred to the inner mitochondrial membrane to continue cardiolipin synthesis. Fourth, magnesium-dependent phosphatidate cytidylyltransferase catalyzes the conversion of PA into CDP-diacylglycerol. Fifth, CDP-diacylglycerol--glycerol-3-phosphate 3-phosphatidyltransferase synthesizes phosphatidylglycerophosphate (PGP). Sixth, phosphatidylglycerophosphatase and protein-tyrosine phosphatase dephosphorylates PGP to form phosphatidylglycerol (PG). Last, cardiolipin synthase catalyzes the synthesis of cardiolipin by transferring a phosphatidyl group from a second CDP-diacylglycerol to PG. It requires a divalent metal cation cofactor. Newly synthesized cardiolipins undergo remodeling, a process carried out by the enzyme tafazzin. A mutated tafazzin gene disrupts this post-synthetic remodeling and causes Barth syndrome (BTHS), an X-linked human disease (PMID: 16973164). BTHS patients seem to lack acyl specificity and consequently, many potential cardiolipin species can exist (PMID: 16226238).

Reactions and transport
1. NADH + Dihydroxyacetone phosphate + Hydrogen Ion => NAD + Glycerol 3-phosphate; catalysed by Glycerol-3-phosphate dehydrogenase [NAD(+)], cytoplasmic (GPD1)
2. Anteisotridecanoyl-CoA + Glycerol 3-phosphate => Coenzyme A + LPA(a-13:0/0:0); catalysed by Glycerol-3-phosphate acyltransferase 1, mitochondrial (GPAM)
3. LPA(a-13:0/0:0) + Isononadecanoyl-CoA => Coenzyme A + PA(a-13:0/i-19:0); catalysed by 1-acyl-sn-glycerol-3-phosphate acyltransferase epsilon (AGPAT5)
4. Cytidine triphosphate + PA(a-13:0/i-19:0) => CDP-DG(a-13:0/i-19:0) + Pyrophosphate; catalysed by Phosphatidate cytidylyltransferase 2 (CDS2); EC 2.7.7.41
5. CDP-DG(a-13:0/i-19:0) + Glycerol 3-phosphate => Cytidine monophosphate + PGP(a-13:0/i-19:0); catalysed by CDP-diacylglycerol--glycerol-3-phosphate 3-phosphatidyltransferase, mitochondrial (PGS1); EC 2.7.8.5
6. Water + PGP(a-13:0/i-19:0) => PG(a-13:0/i-19:0) + Phosphate; catalysed by Phosphatidylglycerophosphatase and protein-tyrosine phosphatase 1 (PTPMT1)
7. PG(a-13:0/i-19:0) + CDP-DG(i-17:0/a-15:0) => Cytidine monophosphate + CL(a-13:0/i-19:0/i-17:0/a-15:0); catalysed by Cardiolipin synthase (CRLS1)

Linked pathways
Glycolysis via Dihydroxyacetone phosphate

Proteins
Phosphatidate cytidylyltransferase 2 (CDS2, O95674); Cardiolipin synthase (CRLS1, Q9UJA2); CDP-diacylglycerol--glycerol-3-phosphate 3-phosphatidyltransferase, mitochondrial (PGS1, Q32NB8); Glycerol-3-phosphate acyltransferase 1, mitochondrial (GPAM, Q9HCL2); Glycerol-3-phosphate dehydrogenase [NAD(+)], cytoplasmic (GPD1, P21695); Phosphatidylglycerophosphatase and protein-tyrosine phosphatase 1 (PTPMT1, Q8WUK0); 1-acyl-sn-glycerol-3-phosphate acyltransferase epsilon (AGPAT5, Q9NUQ2)

Metabolites
Anteisotridecanoyl-CoA; CDP-DG(a-13:0/i-19:0); CDP-DG(i-17:0/a-15:0); CL(a-13:0/i-19:0/i-17:0/a-15:0); Coenzyme A; Cytidine monophosphate; Cytidine triphosphate; Dihydroxyacetone phosphate; Glycerol 3-phosphate; Hydrogen Ion; Isononadecanoyl-CoA; LPA(a-13:0/0:0); NAD; NADH; PA(a-13:0/i-19:0); PG(a-13:0/i-19:0); PGP(a-13:0/i-19:0); Phosphate; Pyrophosphate; Water

References
PMID 16678169, PMID 21173190, PMID 22409430, PMID 18238778, PMID 16460752, PMID 24549054, PMID 7772607, PMID 14702039, PMID 17974005